1,3-dimethylbenzene degradation to 3-methylbenzoate in an organism or community that the file does not name
Subsystem of Coproplasma_avistercoris_corn_gapFilled_adapted (ParkinsonLab/Chicken_microbiome), a genome-scale metabolic model of an organism or community that the file does not name. It holds 6 reactions and 1 gene.

reaction | equation | compartment | EC | gene rule | PMID
4-hydroxybenzaldehyde:NAD+ oxidoreductase | H2O + NAD + p-Hydroxybenzaldehyde ⇌ 2 H+ + NADH + 4-Hydroxybenzoate | cytosol | 1.2.1.28 | - | -
Benzaldehyde:NAD+ oxidoreductase | H2O + NAD + Benzaldehyde ⇌ 2 H+ + NADH + Benzoate | cytosol | 1.2.1.28 | k141_428_2_1168 | -
p-Methylbenzaldehyde:NADP+ oxidoreductase | H2O + NADP + p-Tolualdehyde ⇌ 2 H+ + NADPH + Toluate | cytosol | 1.2.1.7 | k141_428_2_1168 | -
rxn03934 | H2O + NADP + o-Tolualdehyde ⇌ 2 H+ + NADPH + o-Toluate | cytosol | 1.2.1.7 | k141_428_2_1168 | -
rxn03935 | H2O + NADP + m-Tolualdehyde ⇌ 2 H+ + NADPH + m-toluate | cytosol | 1.2.1.7 | k141_428_2_1168 | -
3-hydroxybenzaldehyde:NAD+ oxidoreductase | H2O + NAD + 3-Hydroxybenzaldehyde ⇌ 2 H+ + NADH + 3-Hydroxybenzoate | cytosol | 1.2.1.28 | - | -